Pathway: Fatty acid degradation - Thalassospira sp. A40-3
KEGG pathway thai00071
Organism: Thalassospira sp. A40-3 (Prokaryotes > Bacteria > Alphaproteobacteria > Thalassospira)
The steps and any description are KEGG's general ones. This genome's genes are matched to them by orthology.
Only part of this genome's gene assignments is listed here.
Class: Metabolism > Lipid metabolism

[beta-Oxidation (module M00087, complete in this genome)]
1. Palmitoyl-CoA => trans-Hexadec-2-enoyl-CoA. Palmitoyl-CoA + FAD <=> trans-Hexadec-2-enoyl-CoA + FADH2 (R01279, EC 1.3.8.7). Catalysed by acyl-CoA dehydrogenase: IT893_13435.
2. trans-Hexadec-2-enoyl-CoA <=> (S)-3-Hydroxyhexadecanoyl-CoA. (S)-3-Hydroxyhexadecanoyl-CoA <=> trans-Hexadec-2-enoyl-CoA + H2O (R04738, EC 4.2.1.17). Catalysed by enoyl-CoA hydratase: IT893_20095.
3. (S)-3-Hydroxyhexadecanoyl-CoA <=> 3-Oxopalmitoyl-CoA. (S)-3-Hydroxyhexadecanoyl-CoA + NAD+ <=> 3-Oxopalmitoyl-CoA + NADH + H+ (R04737, EC 1.1.1.35). Catalysed by 3-hydroxyacyl-CoA dehydrogenase: IT893_13465, IT893_18465.
4. 3-Oxopalmitoyl-CoA <=> Tetradecanoyl-CoA + Acetyl-CoA. Tetradecanoyl-CoA + Acetyl-CoA <=> CoA + 3-Oxopalmitoyl-CoA (R03991, EC 2.3.1.16). Catalysed by acetyl-CoA acyltransferase: IT893_18460.
5. Tetradecanoyl-CoA => trans-Tetradec-2-enoyl-CoA. Tetradecanoyl-CoA + FAD <=> trans-Tetradec-2-enoyl-CoA + FADH2 (R03990, EC 1.3.8.7). Catalysed by acyl-CoA dehydrogenase: IT893_13435.
6. trans-Tetradec-2-enoyl-CoA <=> (S)-3-Hydroxytetradecanoyl-CoA. (S)-3-Hydroxytetradecanoyl-CoA <=> trans-Tetradec-2-enoyl-CoA + H2O (R04740, EC 4.2.1.17). Catalysed by enoyl-CoA hydratase: IT893_20095.
7. (S)-3-Hydroxytetradecanoyl-CoA <=> 3-Oxotetradecanoyl-CoA. (S)-3-Hydroxytetradecanoyl-CoA + NAD+ <=> 3-Oxotetradecanoyl-CoA + NADH (R04739, EC 1.1.1.35). Catalysed by 3-hydroxyacyl-CoA dehydrogenase: IT893_13465, IT893_18465.
8. 3-Oxotetradecanoyl-CoA <=> Lauroyl-CoA + Acetyl-CoA. Lauroyl-CoA + Acetyl-CoA <=> CoA + 3-Oxotetradecanoyl-CoA (R03858, EC 2.3.1.16). Catalysed by acetyl-CoA acyltransferase: IT893_18460.
9. Lauroyl-CoA => 2-trans-Dodecenoyl-CoA. Lauroyl-CoA + FAD <=> 2-trans-Dodecenoyl-CoA + FADH2 (R03857, EC 1.3.8.7). Catalysed by acyl-CoA dehydrogenase: IT893_13435.
10. 2-trans-Dodecenoyl-CoA <=> (S)-3-Hydroxydodecanoyl-CoA. (S)-3-Hydroxydodecanoyl-CoA <=> 2-trans-Dodecenoyl-CoA + H2O (R04170, EC 4.2.1.17). Catalysed by enoyl-CoA hydratase: IT893_20095.
11. (S)-3-Hydroxydodecanoyl-CoA <=> 3-Oxododecanoyl-CoA. (S)-3-Hydroxydodecanoyl-CoA + NAD+ <=> 3-Oxododecanoyl-CoA + NADH + H+ (R04741, EC 1.1.1.35). Catalysed by 3-hydroxyacyl-CoA dehydrogenase: IT893_13465, IT893_18465.
12. 3-Oxododecanoyl-CoA <=> Decanoyl-CoA + Acetyl-CoA. Decanoyl-CoA + Acetyl-CoA <=> CoA + 3-Oxododecanoyl-CoA (R04742, EC 2.3.1.16). Catalysed by acetyl-CoA acyltransferase: IT893_18460.
13. Decanoyl-CoA => trans-Dec-2-enoyl-CoA. Decanoyl-CoA + FAD <=> trans-Dec-2-enoyl-CoA + FADH2 (R04754, EC 1.3.8.7). Catalysed by acyl-CoA dehydrogenase: IT893_13435.
14. trans-Dec-2-enoyl-CoA <=> (S)-Hydroxydecanoyl-CoA. (S)-Hydroxydecanoyl-CoA <=> trans-Dec-2-enoyl-CoA + H2O (R04744, EC 4.2.1.17). Catalysed by enoyl-CoA hydratase: IT893_20095.
15. (S)-Hydroxydecanoyl-CoA <=> 3-Oxodecanoyl-CoA. (S)-Hydroxydecanoyl-CoA + NAD+ <=> 3-Oxodecanoyl-CoA + NADH + H+ (R04743, EC 1.1.1.35). Catalysed by 3-hydroxyacyl-CoA dehydrogenase: IT893_13465, IT893_18465.
16. 3-Oxodecanoyl-CoA <=> Octanoyl-CoA + Acetyl-CoA. Octanoyl-CoA + Acetyl-CoA <=> CoA + 3-Oxodecanoyl-CoA (R03778, EC 2.3.1.16). Catalysed by acetyl-CoA acyltransferase: IT893_18460.
17. Octanoyl-CoA => trans-Oct-2-enoyl-CoA. Octanoyl-CoA + FAD <=> trans-Oct-2-enoyl-CoA + FADH2 (R03777, EC 1.3.8.7). Catalysed by acyl-CoA dehydrogenase: IT893_13435.
18. trans-Oct-2-enoyl-CoA <=> (S)-3-Hydroxyoctanoyl-CoA. (S)-3-Hydroxyoctanoyl-CoA <=> trans-Oct-2-enoyl-CoA + H2O (R04746, EC 4.2.1.17). Catalysed by enoyl-CoA hydratase: IT893_20095.
19. (S)-3-Hydroxyoctanoyl-CoA <=> 3-Oxooctanoyl-CoA. (S)-3-Hydroxyoctanoyl-CoA + NAD+ <=> 3-Oxooctanoyl-CoA + NADH + H+ (R04745, EC 1.1.1.35). Catalysed by 3-hydroxyacyl-CoA dehydrogenase: IT893_13465, IT893_18465.
20. 3-Oxooctanoyl-CoA <=> Hexanoyl-CoA + Acetyl-CoA. Hexanoyl-CoA + Acetyl-CoA <=> CoA + 3-Oxooctanoyl-CoA (R04747, EC 2.3.1.16). Catalysed by acetyl-CoA acyltransferase: IT893_18460.
21. Hexanoyl-CoA => trans-Hex-2-enoyl-CoA. Hexanoyl-CoA + FAD <=> trans-Hex-2-enoyl-CoA + FADH2 (R04751, EC 1.3.8.1, 1.3.8.7). Catalysed by butyryl-CoA dehydrogenase: IT893_17740; acyl-CoA dehydrogenase: IT893_13435.
22. trans-Hex-2-enoyl-CoA <=> (S)-Hydroxyhexanoyl-CoA. (S)-Hydroxyhexanoyl-CoA <=> trans-Hex-2-enoyl-CoA + H2O (R04749, EC 4.2.1.17). Catalysed by enoyl-CoA hydratase: IT893_20095.
23. (S)-Hydroxyhexanoyl-CoA <=> 3-Oxohexanoyl-CoA. (S)-Hydroxyhexanoyl-CoA + NAD+ <=> 3-Oxohexanoyl-CoA + NADH + H+ (R04748, EC 1.1.1.35). Catalysed by 3-hydroxyacyl-CoA dehydrogenase: IT893_13465, IT893_18465.
24. 3-Oxohexanoyl-CoA <=> Butanoyl-CoA + Acetyl-CoA. Acetyl-CoA + Butanoyl-CoA <=> CoA + 3-Oxohexanoyl-CoA (R01177, EC 2.3.1.16, 2.3.1.9). Catalysed by acetyl-CoA C-acetyltransferase: IT893_02230, IT893_15655, IT893_17760; acetyl-CoA acyltransferase: IT893_18460.
25. Butanoyl-CoA => Crotonoyl-CoA. Butanoyl-CoA + FAD <=> FADH2 + Crotonoyl-CoA (R01175, EC 1.3.8.1, 1.3.8.7). Catalysed by butyryl-CoA dehydrogenase: IT893_17740; acyl-CoA dehydrogenase: IT893_13435.
26. Crotonoyl-CoA <=> (S)-3-Hydroxybutanoyl-CoA. (S)-3-Hydroxybutanoyl-CoA <=> Crotonoyl-CoA + H2O (R03026, EC 4.2.1.17). Catalysed by enoyl-CoA hydratase: IT893_20095.
27. (S)-3-Hydroxybutanoyl-CoA <=> Acetoacetyl-CoA. (S)-3-Hydroxybutanoyl-CoA + NAD+ <=> Acetoacetyl-CoA + NADH + H+ (R01975, EC 1.1.1.35). Catalysed by 3-hydroxyacyl-CoA dehydrogenase: IT893_13465, IT893_18465.
28. Acetoacetyl-CoA <=> Acetyl-CoA. 2 Acetyl-CoA <=> CoA + Acetoacetyl-CoA (R00238, EC 2.3.1.16, 2.3.1.9). Catalysed by acetyl-CoA C-acetyltransferase: IT893_02230, IT893_15655, IT893_17760; acetyl-CoA acyltransferase: IT893_18460.

[Further reactions]
  Hexadecanoic acid <=> Palmitoyl-CoA. ATP + Hexadecanoic acid + CoA <=> AMP + Palmitoyl-CoA + Diphosphate (R01280, EC 6.2.1.3). Catalysed by long-chain-fatty-acid---CoA ligase: IT893_13675, IT893_16310, IT893_18450.
  Glutaryl-CoA => Crotonoyl-CoA. Glutaryl-CoA + FAD <=> FADH2 + Crotonoyl-CoA + CO2 (R02487, EC 1.3.8.6). Catalysed by glutaryl-CoA dehydrogenase: IT893_16130.
  Primary alcohol <=> Aldehyde. Primary alcohol + NAD+ <=> Aldehyde + NADH + H+ (R00623, EC 1.1.1.1). Catalysed by alcohol dehydrogenase: IT893_15425; S-(hydroxymethyl)glutathione dehydrogenase / alcohol dehydrogenase: IT893_17455; alcohol dehydrogenase, propanol-preferring: adhP (IT893_06450).
  Aldehyde <=> Fatty acid. Aldehyde + NAD+ + H2O <=> Fatty acid + NADH + H+ (R00631, EC 1.2.1.3). Catalysed by aldehyde dehydrogenase (NAD+): IT893_04080, IT893_08245, IT893_16405.

[Modules complete in this genome]
  beta-Oxidation, acyl-CoA synthesis (M00086)
  beta-Oxidation (M00087)
